# Histidine metabolism - Escherichia coli O103:H2 12009 (EHEC)
KEGG pathway eoh00340
Organism: Escherichia coli O103:H2 12009 (EHEC) (Prokaryotes > Bacteria > Enterobacteria > Escherichia)
The steps and any description are KEGG's general ones. This genome's genes are matched to them by orthology.
Class: Metabolism > Amino acid metabolism

Histidine biosynthesis, PRPP => histidine (module M00026, complete in this genome):
1) 5-Phospho-alpha-D-ribose 1-diphosphate <=> 1-(5-Phospho-D-ribosyl)-ATP. 1-(5-Phospho-D-ribosyl)-ATP + Diphosphate <=> ATP + 5-Phospho-alpha-D-ribose 1-diphosphate (R01071, EC 2.4.2.17). Catalysed by ATP phosphoribosyltransferase: hisG (ECO103_2498).
2) 1-(5-Phospho-D-ribosyl)-ATP => Phosphoribosyl-AMP. 1-(5-Phospho-D-ribosyl)-ATP + H2O <=> Phosphoribosyl-AMP + Diphosphate (R04035, EC 3.6.1.31). Catalysed by phosphoribosyl-AMP cyclohydrolase / phosphoribosyl-ATP pyrophosphohydrolase: hisI (ECO103_2505).
3) Phosphoribosyl-AMP => 5-(5-Phospho-D-ribosylaminoformimino)-1-(5-phosphoribosyl)-imidazole-4-carboxamide. Phosphoribosyl-AMP + H2O <=> 5-(5-Phospho-D-ribosylaminoformimino)-1-(5-phosphoribosyl)-imidazole-4-carboxamide (R04037, EC 3.5.4.19). Catalysed by phosphoribosyl-AMP cyclohydrolase / phosphoribosyl-ATP pyrophosphohydrolase: hisI.
4) 5-(5-Phospho-D-ribosylaminoformimino)-1-(5-phosphoribosyl)-imidazole-4-carboxamide <=> N-(5'-Phospho-D-1'-ribulosylformimino)-5-amino-1-(5''-phospho-D-ribosyl)-4-imidazolecarboxamide (R04640, EC 5.3.1.16). Catalysed by phosphoribosylformimino-5-aminoimidazole carboxamide ribotide isomerase: hisA (ECO103_2503).
5) N-(5'-Phospho-D-1'-ribulosylformimino)-5-amino-1-(5''-phospho-D-ribosyl)-4-imidazolecarboxamide => D-erythro-1-(Imidazol-4-yl)glycerol 3-phosphate. N-(5'-Phospho-D-1'-ribulosylformimino)-5-amino-1-(5''-phospho-D-ribosyl)-4-imidazolecarboxamide + L-Glutamine <=> D-erythro-1-(Imidazol-4-yl)glycerol 3-phosphate + 1-(5'-Phosphoribosyl)-5-amino-4-imidazolecarboxamide + L-Glutamate (R04558, EC 4.3.2.10). Catalysed by imidazole glycerol-phosphate synthase subunit HisF: hisF (ECO103_2504); imidazole glycerol-phosphate synthase subunit HisH: hisH (ECO103_2502).
6) D-erythro-1-(Imidazol-4-yl)glycerol 3-phosphate => 3-(Imidazol-4-yl)-2-oxopropyl phosphate. D-erythro-1-(Imidazol-4-yl)glycerol 3-phosphate <=> 3-(Imidazol-4-yl)-2-oxopropyl phosphate + H2O (R03457, EC 4.2.1.19). Catalysed by imidazoleglycerol-phosphate dehydratase / histidinol-phosphatase: hisB (ECO103_2501).
7) 3-(Imidazol-4-yl)-2-oxopropyl phosphate <=> L-Histidinol phosphate. L-Histidinol phosphate + 2-Oxoglutarate <=> 3-(Imidazol-4-yl)-2-oxopropyl phosphate + L-Glutamate (R03243, EC 2.6.1.9). Catalysed by histidinol-phosphate aminotransferase: hisC (ECO103_2500).
8) L-Histidinol phosphate => L-Histidinol. L-Histidinol phosphate + H2O <=> L-Histidinol + Orthophosphate (R03013, EC 3.1.3.15). Catalysed by imidazoleglycerol-phosphate dehydratase / histidinol-phosphatase: hisB.
9) L-Histidinol => L-Histidinal. L-Histidinol + NAD+ <=> L-Histidinal + NADH + H+ (R03012, EC 1.1.1.23). Catalysed by histidinol dehydrogenase: hisD (ECO103_2499).
10) L-Histidinal => L-Histidine. L-Histidinal + H2O + NAD+ <=> L-Histidine + NADH + H+ (R01163, EC 1.1.1.23). Catalysed by histidinol dehydrogenase: hisD.

Modules complete in this genome:
* Histidine biosynthesis, PRPP => histidine (M00026)
